Inorganic Ion Transport and Metabolism in Synechococcus elongatus PCC 7942 = FACHB-805
Subsystem of iMS837_modified (MSBIDynamics/SE7942_beta_hydroxyaspartate_GEM), a genome-scale metabolic model of Synechococcus elongatus PCC 7942 = FACHB-805. It holds 12 reactions and 40 genes.
The model file names no subsystems; reactions are grouped by the subsystem or pathway that their identifiers have in BiGG, VMH, KEGG or MetaCyc, so a group may be only a fragment of its pathway.

reaction | equation | compartment | EC | gene rule | PMID
Cobalt II transport via ABC system periplasm I | ATP [cytosol] + Cobalt ion [periplasm] + H2O [cytosol] → ADP [cytosol] + Cobalt ion [cytosol] + H+ [cytosol] + Orthophosphate [cytosol] | several | - | Synpcc7942_2341 and Synpcc7942_0560 and Synpcc7942_1639 | -
Zinc (Zn+2) transport via ABC system (periplasm) | ATP [cytosol] + H2O [cytosol] + Zinc [periplasm] ⇌ ADP [cytosol] + H+ [cytosol] + Orthophosphate [cytosol] + Zinc [cytosol] | several | 3.6.3.5 | (Synpcc7942_1316 and Synpcc7942_1317 and Synpcc7942_1318) or (Synpcc7942_2573 and Synpcc7942_2574 and Synpcc7942_2575) | -
Sulfate transport via ABC system (periplasm) | ATP [cytosol] + H2O [cytosol] + Sulfate [periplasm] → ADP [cytosol] + H+ [cytosol] + Orthophosphate [cytosol] + Sulfate [cytosol] | several | 3.6.3.25 | (Synpcc7942_1680 and Synpcc7942_1681 and Synpcc7942_1682 and Synpcc7942_1722) or (Synpcc7942_1685 and Synpcc7942_1686 and Synpcc7942_1687 and Synpcc7942_1688) | -
O2 transport via diffusion (periplasm) | Oxygen [periplasm] ⇌ Oxygen [cytosol] | several | - | - | -
Ammonia reversible transport (periplasm) | ammonium ion [periplasm] → ammonium ion [cytosol] | several | - | Synpcc7942_0442 or Synpcc7942_2279 | -
Manganese Mn2 transport via ABC system periplasm | ATP [cytosol] + H2O [cytosol] + Manganese [periplasm] → ADP [cytosol] + H+ [cytosol] + Manganese [cytosol] + Orthophosphate [cytosol] | several | 3.6.3.35 | (Synpcc7942_1316 and Synpcc7942_1317 and Synpcc7942_1318) or (Synpcc7942_2573 and Synpcc7942_2574 and Synpcc7942_2575) | -
Magnesium (Mg+2) ABC transporter (uptake, periplasm) | ATP [cytosol] + H2O [cytosol] + Magnesium [periplasm] → ADP [cytosol] + H+ [cytosol] + Magnesium [cytosol] + Orthophosphate [cytosol] | several | 3.6.3.2 | Synpcc7942_1269 | -
Potassium ABC transporter (periplasm) | ATP [cytosol] + H2O [cytosol] + Potassium [periplasm] → ADP [cytosol] + H+ [cytosol] + Potassium [cytosol] + Orthophosphate [cytosol] | several | 3.6.3.10, 3.6.3.12 | Synpcc7942_1668 and Synpcc7942_1669 and Synpcc7942_1671 and Synpcc7942_1729 | -
Iron (III) transport via ABC system (periplasm to cytoplasm) | ATP [cytosol] + Fe3+ [periplasm] + H2O [cytosol] → ADP [cytosol] + Fe3+ [cytosol] + H+ [cytosol] + Orthophosphate [cytosol] | several | 3.6.3.30 | (Synpcc7942_1409 and Synpcc7942_1407 and Synpcc7942_1406 and Synpcc7942_1408) or (Synpcc7942_2175 and Synpcc7942_1407 and Synpcc7942_1406 and Synpcc7942_1408) | -
Molybdate transport via ABC system (periplasm) | ATP [cytosol] + H2O [cytosol] + Molybdate [periplasm] → ADP [cytosol] + H+ [cytosol] + Molybdate [cytosol] + Orthophosphate [cytosol] | several | 3.6.3.29 | Synpcc7942_1530 and Synpcc7942_1531 and Synpcc7942_1532 | -
Nickel transport via ABC system (uptake, periplasm) | ATP [cytosol] + H2O [cytosol] + Nickel [periplasm] → ADP [cytosol] + H+ [cytosol] + Nickel [cytosol] + Orthophosphate [cytosol] | several | 3.6.3.24 | Synpcc7942_1570 or Synpcc7942_2317 | -
Phosphate transport via ABC system (uptake, periplasm) | ATP [cytosol] + H2O [cytosol] + Orthophosphate [periplasm] → ADP [cytosol] + H+ [cytosol] + 2 Orthophosphate [cytosol] | several | 3.6.3.27 | (Synpcc7942_2444 or Synpcc7942_2445) and Synpcc7942_2443 and Synpcc7942_2442 and (Synpcc7942_1450 or Synpcc7942_2441) | -